Pathway: Nucleotide metabolism - Streptomyces malaysiensis subsp. malaysiensis DSM 4137
KEGG pathway smal01232
Organism: Streptomyces malaysiensis subsp. malaysiensis DSM 4137 (Prokaryotes > Bacteria > Actinomycetota > Streptomyces)
Projected from a reference pathway through KEGG orthologs, so not all of it need apply to this organism.
Class: Pathway map

[Deoxyribonucleotide biosynthesis, ADP/GDP/CDP/UDP => dATP/dGTP/dCTP/dUTP (module M00053, complete in this genome)]
1) ADP => dADP. dADP + Thioredoxin disulfide + H2O <=> Thioredoxin + ADP (R02017, EC 1.17.4.1). Catalysed by ribonucleoside-diphosphate reductase alpha chain: SMALA_5178, SMALA_5720; ribonucleoside-diphosphate reductase beta chain: SMALA_5177.
2) dADP <=> dATP. ATP + dADP <=> ADP + dATP (R01137, EC 2.7.4.6). Catalysed by nucleoside-diphosphate kinase: SMALA_2611.
3) New starting compound: GDP => dGDP. dGDP + Thioredoxin disulfide + H2O <=> GDP + Thioredoxin (R02019, EC 1.17.4.1). Catalysed by ribonucleoside-diphosphate reductase alpha chain: SMALA_5178, SMALA_5720; ribonucleoside-diphosphate reductase beta chain: SMALA_5177.
4) dGDP <=> dGTP. ATP + dGDP <=> ADP + dGTP (R01857, EC 2.7.4.6). Catalysed by nucleoside-diphosphate kinase: SMALA_2611.
5) New starting compound: CDP => dCDP. dCDP + Thioredoxin disulfide + H2O <=> Thioredoxin + CDP (R02024, EC 1.17.4.1). Catalysed by ribonucleoside-diphosphate reductase alpha chain: SMALA_5178, SMALA_5720; ribonucleoside-diphosphate reductase beta chain: SMALA_5177.
6) dCDP <=> dCTP. ATP + dCDP <=> ADP + dCTP (R02326, EC 2.7.4.6). Catalysed by nucleoside-diphosphate kinase: SMALA_2611.
7) New starting compound: UDP <=> dUDP. dUDP + Thioredoxin disulfide + H2O <=> Thioredoxin + UDP (R02018, EC 1.17.4.1). Catalysed by ribonucleoside-diphosphate reductase alpha chain: SMALA_5178, SMALA_5720; ribonucleoside-diphosphate reductase beta chain: SMALA_5177.
8) dUDP <=> dUTP. ATP + dUDP <=> ADP + dUTP (R02331, EC 2.7.4.6). Catalysed by nucleoside-diphosphate kinase: SMALA_2611.

[Pyrimidine deoxyribonucleotide biosynthesis, UDP => dTTP (module M00938, complete in this genome)]
1) UDP <=> dUDP. Reaction R02018 (SMALA_5178, SMALA_5720, SMALA_5177), as in step 7 of module M00053.
2) dUDP <=> dUTP. Reaction R02331 (SMALA_2611), as in step 8 of module M00053.
3) dUTP => dUMP. dUTP + H2O <=> dUMP + Diphosphate (R02100, EC 3.6.1.23). Catalysed by dUTP diphosphatase: SMALA_5769.
4) dUMP => dTMP. 5,10-Methylenetetrahydrofolate + dUMP + NADPH + H+ <=> Tetrahydrofolate + dTMP + NADP+ (R06613, EC 2.1.1.148). Catalysed by thymidylate synthase (FAD): SMALA_5667.
5) dTMP => dTDP. ATP + dTMP <=> ADP + dTDP (R02094, EC 2.7.4.9). Catalysed by dTMP kinase: SMALA_3657.
6) dTDP <=> dTTP. ATP + dTDP <=> ADP + dTTP (R02093, EC 2.7.4.6). Catalysed by nucleoside-diphosphate kinase: SMALA_2611.

[Guanine ribonucleotide biosynthesis, IMP => GDP,GTP (module M00050, complete in this genome)]
1) IMP => Xanthosine 5'-phosphate. IMP + NAD+ + H2O <=> Xanthosine 5'-phosphate + NADH + H+ (R01130, EC 1.1.1.205). Catalysed by IMP dehydrogenase: SMALA_4527, SMALA_4528.
2) Xanthosine 5'-phosphate => GMP. ATP + Xanthosine 5'-phosphate + Ammonia <=> AMP + Diphosphate + GMP (R01230, EC 6.3.5.2). Catalysed by GMP synthase (glutamine-hydrolysing): SMALA_1667, SMALA_3371. Alternatively: ATP + Xanthosine 5'-phosphate + L-Glutamine + H2O <=> AMP + Diphosphate + GMP + L-Glutamate (R01231, EC 6.3.5.2). Catalysed by GMP synthase (glutamine-hydrolysing): SMALA_1667, SMALA_3371.
3) GMP <=> GDP. ATP + GMP <=> ADP + GDP (R00332, EC 2.7.4.8). Catalysed by guanylate kinase: SMALA_6541.
4) GDP <=> GTP. ATP + GDP <=> ADP + GTP (R00330, EC 2.7.4.6). Catalysed by nucleoside-diphosphate kinase: SMALA_2611.

[Pyrimidine ribonucleotide biosynthesis, UMP => UDP/UTP,CDP/CTP (module M00052, complete in this genome)]
1) UMP <=> UDP. ATP + UMP <=> ADP + UDP (R00158, EC 2.7.4.22). Catalysed by uridylate kinase: SMALA_5579.
2) UDP <=> UTP. ATP + UDP <=> ADP + UTP (R00156, EC 2.7.4.6). Catalysed by nucleoside-diphosphate kinase: SMALA_2611.
3) UTP => CTP. ATP + UTP + Ammonia <=> ADP + Orthophosphate + CTP (R00571, EC 6.3.4.2). Catalysed by CTP synthase: SMALA_1726. Alternatively: ATP + UTP + L-Glutamine + H2O <=> ADP + Orthophosphate + CTP + L-Glutamate (R00573, EC 6.3.4.2). Catalysed by CTP synthase: SMALA_1726.
4) CTP <=> CDP. ATP + CDP <=> ADP + CTP (R00570, EC 2.7.4.6). Catalysed by nucleoside-diphosphate kinase: SMALA_2611.

[Adenine ribonucleotide degradation, AMP => Urate (module M00958, complete in this genome)]
1) AMP => IMP. Reaction R00181. No gene is listed for this step.
2) IMP => Inosine. IMP + H2O <=> Inosine + Orthophosphate (R01126, EC 3.1.3.5). Catalysed by 5'-nucleotidase: SMALA_3542; 5'-nucleotidase: SMALA_2943.
3) From the substrate of step 1: AMP => Adenosine. AMP + H2O <=> Adenosine + Orthophosphate (R00183, EC 3.1.3.5). Catalysed by 5'-nucleotidase: SMALA_3542; 5'-nucleotidase: SMALA_2943.
4) Adenosine => Inosine. Adenosine + H2O <=> Inosine + Ammonia (R01560, EC 3.5.4.4). Catalysed by adenosine deaminase: SMALA_3259, SMALA_4420; purine-nucleoside/S-methyl-5'-thioadenosine phosphorylase / adenosine deaminase: SMALA_2013.
5) Inosine <=> Hypoxanthine. Inosine + Orthophosphate <=> Hypoxanthine + alpha-D-Ribose 1-phosphate (R01863, EC 2.4.2.1). Catalysed by purine-nucleoside phosphorylase: SMALA_3241; purine-nucleoside/S-methyl-5'-thioadenosine phosphorylase / adenosine deaminase: SMALA_2013.
6) Hypoxanthine => Xanthine. Hypoxanthine + NAD+ + H2O <=> Xanthine + NADH + H+ (R01768, EC 1.17.1.4). Catalysed by xanthine dehydrogenase YagR molybdenum-binding subunit: SMALA_0098, SMALA_0183, SMALA_1584, SMALA_2421, SMALA_7304, SMALA_7516, SMALA_8383; xanthine dehydrogenase YagS FAD-binding subunit: SMALA_0097, SMALA_0184, SMALA_1583, SMALA_2422, SMALA_7305, SMALA_7517, SMALA_8384; xanthine dehydrogenase YagT iron-sulfur-binding subunit: SMALA_0096, SMALA_0185, SMALA_1582, SMALA_2423, SMALA_7306, SMALA_7518, SMALA_8385.
7) Xanthine => Urate. Xanthine + NAD+ + H2O <=> Urate + NADH + H+ (R02103, EC 1.17.1.4). Catalysed by xanthine dehydrogenase YagR molybdenum-binding subunit: SMALA_0098, SMALA_0183, SMALA_1584, SMALA_2421, SMALA_7304, SMALA_7516, SMALA_8383; xanthine dehydrogenase YagS FAD-binding subunit: SMALA_0097, SMALA_0184, SMALA_1583, SMALA_2422, SMALA_7305, SMALA_7517, SMALA_8384; xanthine dehydrogenase YagT iron-sulfur-binding subunit: SMALA_0096, SMALA_0185, SMALA_1582, SMALA_2423, SMALA_7306, SMALA_7518, SMALA_8385.

[Adenine ribonucleotide biosynthesis, IMP => ADP,ATP (module M00049, complete in this genome)]
1) IMP => N6-(1,2-Dicarboxyethyl)-AMP. GTP + IMP + L-Aspartate <=> GDP + Orthophosphate + N6-(1,2-Dicarboxyethyl)-AMP (R01135, EC 6.3.4.4). Catalysed by adenylosuccinate synthase: SMALA_4113.
2) N6-(1,2-Dicarboxyethyl)-AMP => AMP. N6-(1,2-Dicarboxyethyl)-AMP <=> Fumarate + AMP (R01083, EC 4.3.2.2). Catalysed by adenylosuccinate lyase: SMALA_6852.
3) AMP <=> ADP. ATP + AMP <=> 2 ADP (R00127, EC 2.7.4.3). Catalysed by adenylate kinase: SMALA_4467.
4) ADP <=> ATP. ATP + NDP <=> ADP + Nucleoside triphosphate (R00331, EC 2.7.4.6). Catalysed by nucleoside-diphosphate kinase: SMALA_2611.

[Guanine ribonucleotide degradation, GMP => Urate (module M00959, partly present)]
1) GMP => Guanosine. GMP + H2O <=> Guanosine + Orthophosphate (R01227, EC 3.1.3.5). Catalysed by 5'-nucleotidase: SMALA_3542; 5'-nucleotidase: SMALA_2943.
2) Guanosine <=> Guanine. Guanosine + Orthophosphate <=> Guanine + alpha-D-Ribose 1-phosphate (R02147, EC 2.4.2.1). Catalysed by purine-nucleoside phosphorylase: SMALA_3241; purine-nucleoside/S-methyl-5'-thioadenosine phosphorylase / adenosine deaminase: SMALA_2013.
3) Guanine => Xanthine. Reaction R01676. No gene is listed for this step.
4) Xanthine => Urate. Reaction R02103 (SMALA_0098, SMALA_0183, SMALA_1584, SMALA_2421, SMALA_7304, SMALA_7516, SMALA_8383, SMALA_0097, SMALA_0184, SMALA_1583, SMALA_2422, SMALA_7305, SMALA_7517, SMALA_8384, SMALA_0096, SMALA_0185, SMALA_1582, SMALA_2423, SMALA_7306, SMALA_7518, SMALA_8385), as in step 7 of module M00958.

[Further reactions]
* Adenine <=> AMP. AMP + Diphosphate <=> Adenine + 5-Phospho-alpha-D-ribose 1-diphosphate (R00190, EC 2.4.2.7). Catalysed by adenine phosphoribosyltransferase: SMALA_6504.
* Adenine => Hypoxanthine. Adenine + H2O <=> Hypoxanthine + Ammonia (R01244, EC 3.5.4.2). Catalysed by adenine deaminase: SMALA_2450.
* Hypoxanthine => IMP. IMP + Diphosphate <=> Hypoxanthine + 5-Phospho-alpha-D-ribose 1-diphosphate (R01132, EC 2.4.2.8). Catalysed by hypoxanthine phosphoribosyltransferase: SMALA_3584.
* GMP => IMP. IMP + Ammonia + NADP+ <=> GMP + NADPH + H+ (R01134, EC 1.7.1.7). Catalysed by GMP reductase: SMALA_6559.
* dGTP => Deoxyguanosine. dGTP + H2O <=> Deoxyguanosine + Triphosphate (R01856, EC 3.1.5.1). Catalysed by dGTPase: SMALA_2447.
* dGMP => Deoxyguanosine. dGMP + H2O <=> Deoxyguanosine + Orthophosphate (R01968, EC 3.1.3.5). Catalysed by 5'-nucleotidase: SMALA_3542; 5'-nucleotidase: SMALA_2943.
* Deoxyguanosine <=> Guanine. Deoxyguanosine + Orthophosphate <=> Guanine + 2-Deoxy-D-ribose 1-phosphate (R01969, EC 2.4.2.1). Catalysed by purine-nucleoside phosphorylase: SMALA_3241.
* Guanine => GMP. GMP + Diphosphate <=> Guanine + 5-Phospho-alpha-D-ribose 1-diphosphate (R01229, EC 2.4.2.8). Catalysed by hypoxanthine phosphoribosyltransferase: SMALA_3584.
* dGMP <=> dGDP. ATP + dGMP <=> ADP + dGDP (R02090, EC 2.7.4.8). Catalysed by guanylate kinase: SMALA_6541.
* Cytosine => Uracil. Cytosine + H2O <=> Uracil + Ammonia (R00974, EC 3.5.4.1). Catalysed by cytosine/creatinine deaminase: SMALA_4415.
* Uracil => UMP. UMP + Diphosphate <=> Uracil + 5-Phospho-alpha-D-ribose 1-diphosphate (R00966, EC 2.4.2.9). Catalysed by uracil phosphoribosyltransferase: SMALA_3757; pyrimidine operon attenuation protein / uracil phosphoribosyltransferase: SMALA_6532.
* UMP => Uridine. UMP + H2O <=> Uridine + Orthophosphate (R00963, EC 3.1.3.5). Catalysed by 5'-nucleotidase: SMALA_3542; 5'-nucleotidase: SMALA_2943.
* Uridine => UMP. ATP + Uridine <=> ADP + UMP (R00964, EC 2.7.1.48). Catalysed by uridine kinase: SMALA_3251.
* Uridine => UMP. GTP + Uridine <=> GDP + UMP (R00968, EC 2.7.1.48). Catalysed by uridine kinase: SMALA_3251.
* CMP => Cytidine. CMP + H2O <=> Cytidine + Orthophosphate (R00511, EC 3.1.3.5). Catalysed by 5'-nucleotidase: SMALA_3542; 5'-nucleotidase: SMALA_2943.
* Cytidine => CMP. ATP + Cytidine <=> ADP + CMP (R00513, EC 2.7.1.48). Catalysed by uridine kinase: SMALA_3251.
* CMP <=> CDP. ATP + CMP <=> ADP + CDP (R00512, EC 2.7.4.25). Catalysed by CMP/dCMP kinase: SMALA_1715.
* Cytidine => CMP. GTP + Cytidine <=> GDP + CMP (R00517, EC 2.7.1.48). Catalysed by uridine kinase: SMALA_3251.
* Cytidine => Uridine. Cytidine + H2O <=> Uridine + Ammonia (R01878, EC 3.5.4.5). Catalysed by cytidine deaminase: SMALA_3264.
* dUMP => dUDP. ATP + dUMP <=> ADP + dUDP (R02098, EC 2.7.4.9). Catalysed by dTMP kinase: SMALA_3657.
* dUMP => Deoxyuridine. dUMP + H2O <=> Deoxyuridine + Orthophosphate (R02102, EC 3.1.3.5). Catalysed by 5'-nucleotidase: SMALA_3542; 5'-nucleotidase: SMALA_2943.
* Deoxyuridine => dUMP. ATP + Deoxyuridine <=> ADP + dUMP (R02099, EC 2.7.1.21). Catalysed by thymidine kinase: SMALA_5753.
* dCMP => Deoxycytidine. dCMP + H2O <=> Deoxycytidine + Orthophosphate (R01664, EC 3.1.3.5). Catalysed by 5'-nucleotidase: SMALA_3542; 5'-nucleotidase: SMALA_2943.
* dCMP <=> dCDP. ATP + dCMP <=> ADP + dCDP (R01665, EC 2.7.4.25). Catalysed by CMP/dCMP kinase: SMALA_1715.
* Deoxycytidine => Deoxyuridine. Deoxycytidine + H2O <=> Deoxyuridine + Ammonia (R02485, EC 3.5.4.5). Catalysed by cytidine deaminase: SMALA_3264.
* dCTP => dUTP. dCTP + H2O <=> dUTP + Ammonia (R02325, EC 3.5.4.13). Catalysed by dCTP deaminase: SMALA_4073.
* dTMP => Thymidine. dTMP + H2O <=> Thymidine + Orthophosphate (R01569, EC 3.1.3.5). Catalysed by 5'-nucleotidase: SMALA_3542; 5'-nucleotidase: SMALA_2943.
* Thymidine => dTMP. ATP + Thymidine <=> ADP + dTMP (R01567, EC 2.7.1.21). Catalysed by thymidine kinase: SMALA_5753.
* Thymidine <=> Thymine. Thymidine + Orthophosphate <=> Thymine + 2-Deoxy-D-ribose 1-phosphate (R01570, EC 2.4.2.4). Catalysed by thymidine phosphorylase: SMALA_3263.
* dTTP => dTMP. dTTP + H2O <=> dTMP + Diphosphate (R11323, EC 3.6.1.-). Catalysed by nucleoside triphosphate pyrophosphatase: SMALA_3233.
* Adenosine <=> AMP. ATP + Adenosine <=> ADP + AMP (R00185, EC 2.7.1.20). Catalysed by adenosine kinase: SMALA_2087.
* Adenosine <=> Adenine. Adenosine + Orthophosphate <=> Adenine + alpha-D-Ribose 1-phosphate (R01561, EC 2.4.2.1). Catalysed by purine-nucleoside phosphorylase: SMALA_3241; purine-nucleoside/S-methyl-5'-thioadenosine phosphorylase / adenosine deaminase: SMALA_2013.
* Xanthine => Xanthosine 5'-phosphate. Xanthosine 5'-phosphate + Diphosphate <=> Xanthine + 5-Phospho-alpha-D-ribose 1-diphosphate (R02142, EC 2.4.2.8). Catalysed by hypoxanthine phosphoribosyltransferase: SMALA_3584.
* Xanthosine 5'-phosphate => Xanthosine. Xanthosine 5'-phosphate + H2O <=> Xanthosine + Orthophosphate (R02719, EC 3.1.3.5). Catalysed by 5'-nucleotidase: SMALA_3542; 5'-nucleotidase: SMALA_2943.
* Xanthosine <=> Xanthine. Xanthosine + Orthophosphate <=> Xanthine + alpha-D-Ribose 1-phosphate (R02297, EC 2.4.2.1). Catalysed by purine-nucleoside phosphorylase: SMALA_3241.
* UTP => UMP. UTP + H2O <=> UMP + Diphosphate (R00662, EC 3.6.1.-). Catalysed by nucleoside triphosphate pyrophosphatase: SMALA_3233.
* CTP => CMP. CTP + H2O <=> CMP + Diphosphate (R00515, EC 3.6.1.-). Catalysed by nucleoside triphosphate pyrophosphatase: SMALA_3233.
* XTP => Xanthosine 5'-phosphate. XTP + H2O <=> Xanthosine 5'-phosphate + Diphosphate (R02720, EC 3.6.1.66). Catalysed by XTP/dITP diphosphohydrolase: SMALA_2965.
* dIDP <=> dITP. ATP + dIDP <=> ADP + dITP (R03530, EC 2.7.4.6). Catalysed by nucleoside-diphosphate kinase: SMALA_2611.
* dITP => 2'-Deoxyinosine 5'-phosphate. dITP + H2O <=> 2'-Deoxyinosine 5'-phosphate + Diphosphate (R03531, EC 3.6.1.66). Catalysed by XTP/dITP diphosphohydrolase: SMALA_2965.
* 2'-Deoxyinosine 5'-phosphate => Deoxyinosine. 2'-Deoxyinosine 5'-phosphate + H2O <=> Deoxyinosine + Orthophosphate (R12958, EC 3.1.3.5). Catalysed by 5'-nucleotidase: SMALA_3542; 5'-nucleotidase: SMALA_2943.
* Deoxyinosine <=> Hypoxanthine. Deoxyinosine + Orthophosphate <=> Hypoxanthine + 2-Deoxy-D-ribose 1-phosphate (R02748, EC 2.4.2.1). Catalysed by purine-nucleoside phosphorylase: SMALA_3241.
* IDP <=> ITP. ATP + IDP <=> ADP + ITP (R00722, EC 2.7.4.6). Catalysed by nucleoside-diphosphate kinase: SMALA_2611.
* dAMP <=> dADP. ATP + dAMP <=> ADP + dADP (R01547, EC 2.7.4.3). Catalysed by adenylate kinase: SMALA_4467.
* dAMP => Deoxyadenosine. dAMP + H2O <=> Deoxyadenosine + Orthophosphate (R02088, EC 3.1.3.5). Catalysed by 5'-nucleotidase: SMALA_3542; 5'-nucleotidase: SMALA_2943.
* Deoxyadenosine => Deoxyinosine. Deoxyadenosine + H2O <=> Deoxyinosine + Ammonia (R02556, EC 3.5.4.4). Catalysed by adenosine deaminase: SMALA_3259, SMALA_4420.
* Deoxyadenosine <=> Adenine. Deoxyadenosine + Orthophosphate <=> Adenine + 2-Deoxy-D-ribose 1-phosphate (R02557, EC 2.4.2.1). Catalysed by purine-nucleoside phosphorylase: SMALA_3241.

[Modules complete in this genome]
* Adenine ribonucleotide biosynthesis, IMP => ADP,ATP (M00049)
* Guanine ribonucleotide biosynthesis, IMP => GDP,GTP (M00050)
* Pyrimidine ribonucleotide biosynthesis, UMP => UDP/UTP,CDP/CTP (M00052)
* Deoxyribonucleotide biosynthesis, ADP/GDP/CDP/UDP => dATP/dGTP/dCTP/dUTP (M00053)
* Pyrimidine deoxyribonucleotide biosynthesis, UDP => dTTP (M00938)
* Adenine ribonucleotide degradation, AMP => Urate (M00958)
